Cardiolipin Biosynthesis CL(14:0/i-15:0/i-18:0/i-19:0) (SMP0203532)

Organism: Homo sapiens
Category: Metabolite Pathway / Metabolic

Summary
Cardiolipin (CL) is an important component of the inner mitochondrial membrane where it constitutes about 20% of the total lipid composition. It is essential for the optimal function of numerous enzymes that are involved in mitochondrial energy metabolism (Wikipedia). Cardiolipin biosynthesis occurs mainly in the mitochondria, but there also exists an alternative synthesis route for CDP-diacylglycerol that takes place in the endoplasmic reticulum. This second route may supplement this pathway. All membrane-localized enzymes are coloured dark green in the image. First, dihydroxyacetone phosphate (or glycerone phosphate) from glycolysis is used by the cytosolic enzyme glycerol-3-phosphate dehydrogenase [NAD(+)] to synthesize sn-glycerol 3-phosphate. Second, the mitochondrial outer membrane enzyme glycerol-3-phosphate acyltransferase esterifies an acyl-group to the sn-1 position of sn-glycerol 3-phosphate to form 1-acyl-sn-glycerol 3-phosphate (lysophosphatidic acid or LPA). Third, the enzyme 1-acyl-sn-glycerol-3-phosphate acyltransferase converts LPA into phosphatidic acid (PA or 1,2-diacyl-sn-glycerol 3-phosphate) by esterifying an acyl-group to the sn-2 position of the glycerol backbone. PA is then transferred to the inner mitochondrial membrane to continue cardiolipin synthesis. Fourth, magnesium-dependent phosphatidate cytidylyltransferase catalyzes the conversion of PA into CDP-diacylglycerol. Fifth, CDP-diacylglycerol--glycerol-3-phosphate 3-phosphatidyltransferase synthesizes phosphatidylglycerophosphate (PGP). Sixth, phosphatidylglycerophosphatase and protein-tyrosine phosphatase dephosphorylates PGP to form phosphatidylglycerol (PG). Last, cardiolipin synthase catalyzes the synthesis of cardiolipin by transferring a phosphatidyl group from a second CDP-diacylglycerol to PG. It requires a divalent metal cation cofactor.

Reactions among these elements
1. Dihydroxyacetone phosphate + NADH => Glycerol 3-phosphate + NAD; enzyme: Glycerol-3-phosphate dehydrogenase [NAD(+)], cytoplasmic (GPD1)
2. Tetradecanoyl-CoA  + Glycerol 3-phosphate => Coenzyme A + LysoPA(14:0/0:0); enzyme: Glycerol-3-phosphate acyltransferase (GPAM), glycerol-3-phosphate acyltransferase

Proteins
Glycerol-3-phosphate dehydrogenase [NAD(+)], cytoplasmic (GPD1, P21695); 1-Acyl-sn-glycerol-3-phosphate acyltransferase epsilon (AGPAT5, Q9NUQ2); Phosphatidate cytidylyltransferase 2 (CDS2, O95674); CDP-diacylglycerol--glycerol-3-phosphate 3-phosphatidyltransferase, mitochondrial (PGS1, Q32NB8); Phosphatidylglycerophosphatase and protein-tyrosine phosphatase 1 (PTPMT1, Q8WUK0); Cardiolipin synthase (CRLS1, Q9UJA2); Glycerol-3-phosphate acyltransferase

Genes in the diagram
GPAM

Metabolites
CDP-DG(i-18:0/i-19:0); Coenzyme A; Cytidine monophosphate; Cytidine triphosphate; Dihydroxyacetone phosphate; Glycerol 3-phosphate; Hydrogen Ion; Isopentadecanoyl-CoA; LysoPA(14:0/0:0); NAD; NADH; PA(14:0/i-15:0); PG(16:0/16:0); Phosphate; Pyrophosphate; Tetradecanoyl-CoA ; Water

References
PMID 16678169, PMID 21173190, PMID 22409430, PMID 18238778, PMID 16460752, PMID 24549054, PMID 7772607, PMID 14702039, PMID 17974005